Pathway: Metabolic pathways - Croceicoccus marinus (part 6 of 8)
KEGG pathway cman01100
Organism: Croceicoccus marinus (Prokaryotes > Bacteria > Alphaproteobacteria > Croceicoccus)
The steps and any description are KEGG's general ones. This genome's genes are matched to them by orthology.

[Further reactions]
3-(Methylthio)propanoyl-CoA <=> 3-(Methylthio)acryloyl-CoA. 3-(Methylthio)propanoyl-CoA + Acceptor <=> 3-(Methylthio)acryloyl-CoA + Reduced acceptor (R11130, EC 1.3.99.41). Catalysed by 3-(methylsulfanyl)propanoyl-CoA dehydrogenase: A9D14_06430, A9D14_09935.
Canthaxanthin <=> Phoenicoxanthin. Canthaxanthin + 2 Reduced ferredoxin + H+ + Oxygen <=> Phoenicoxanthin + 2 Oxidized ferredoxin + H2O (R07568, EC 1.14.15.24). Catalysed by beta-carotene 3-hydroxylase: A9D14_03855.
Phoenicoxanthin <=> Astaxanthin. Phoenicoxanthin + 2 Reduced ferredoxin + H+ + Oxygen <=> Astaxanthin + 2 Oxidized ferredoxin + H2O (R07572, EC 1.14.15.24). Catalysed by beta-carotene 3-hydroxylase: A9D14_03855.
Prephenate <=> 3-(4-Hydroxyphenyl)pyruvate. Prephenate + NAD+ <=> 3-(4-Hydroxyphenyl)pyruvate + CO2 + NADH + H+ (R01728, EC 1.3.1.12). Catalysed by cyclohexadieny/prephenate dehydrogenase: A9D14_11210.
Succinate semialdehyde <=> Succinate. Succinate semialdehyde + NAD+ + H2O <=> Succinate + NADH + H+ (R00713, EC 1.2.1.16). Catalysed by succinate-semialdehyde dehydrogenase / glutarate-semialdehyde dehydrogenase: gabD.
Succinate semialdehyde <=> Succinate. Succinate semialdehyde + NADP+ + H2O <=> Succinate + NADPH + H+ (R00714, EC 1.2.1.16, 1.2.1.79). Catalysed by succinate-semialdehyde dehydrogenase / glutarate-semialdehyde dehydrogenase: gabD.
Phthalate <=> cis-4,5-Dihydroxycyclohexa-1(6),2-diene-1,2-dicarboxylate. Phthalate + Oxygen + NADH + H+ <=> cis-4,5-Dihydroxycyclohexa-1(6),2-diene-1,2-dicarboxylate + NAD+ (R03630, EC 1.14.12.7). Catalysed by phthalate 4,5-dioxygenase: A9D14_14470.
L-Arogenate <=> L-Phenylalanine. L-Arogenate <=> L-Phenylalanine + H2O + CO2 (R00691, EC 4.2.1.51). Catalysed by prephenate dehydratase: A9D14_00035.
D-Mannose 6-phosphate <=> 3-Deoxy-D-glycero-D-galacto-non-2-ulopyranosonate 9-phosphate. Phosphoenolpyruvate + D-Mannose 6-phosphate + H2O <=> 3-Deoxy-D-glycero-D-galacto-non-2-ulopyranosonate 9-phosphate + Orthophosphate (R11439, EC 2.5.1.132). Catalysed by sialic acid synthase: A9D14_11725.
O-Acetyl-L-serine + Hydrogen sulfide <=> L-Cysteine. O-Acetyl-L-serine + Hydrogen sulfide <=> L-Cysteine + Acetate (R00897, EC 2.5.1.47). Catalysed by cysteine synthase: A9D14_06435, A9D14_10475.
L-Ornithine <=> Putrescine. L-Ornithine <=> Putrescine + CO2 (R00670, EC 4.1.1.17). Catalysed by ornithine decarboxylase: A9D14_02280.
Starch <=> D-Glucose 1-phosphate. Starch + Orthophosphate <=> Amylose + D-Glucose 1-phosphate (R02111, EC 2.4.1.1). Catalysed by 4-alpha-glucanotransferase: A9D14_17060.
D-Arginine <=> 5-Guanidino-2-oxopentanoate. D-Arginine + Acceptor + H2O <=> 5-Guanidino-2-oxopentanoate + Ammonia + Reduced acceptor (R11018, EC 1.4.99.6). Catalysed by D-arginine dehydrogenase: A9D14_02645.
UDP-N-acetyl-alpha-D-glucosamine <=> UDP-N-acetyl-D-mannosamine (R00420, EC 5.1.3.14). Catalysed by UDP-N-acetylglucosamine 2-epimerase (non-hydrolysing): A9D14_13500.
Hexadecanoic acid <=> Palmitoyl-CoA. ATP + Hexadecanoic acid + CoA <=> AMP + Palmitoyl-CoA + Diphosphate (R01280, EC 6.2.1.3). Catalysed by long-chain-fatty-acid---CoA ligase: A9D14_09960, A9D14_13330, A9D14_13675.
Ubiquinone + NADH + H+ => Ubiquinol + NAD+. Ubiquinone + NADH + H+ + 4 H+ <=> Ubiquinol + NAD+ + 4 H+ (R11945, EC 7.1.1.2). Catalysed by NADH-quinone oxidoreductase subunit D: A9D14_05290; NADH-quinone oxidoreductase subunit E: A9D14_05305; NADH-quinone oxidoreductase subunit F: A9D14_05310; NADH-quinone oxidoreductase subunit G: A9D14_05315; NADH-quinone oxidoreductase subunit H: A9D14_05320; NADH-quinone oxidoreductase subunit I: A9D14_05325; NADH-quinone oxidoreductase subunit J: A9D14_05330; NADH-quinone oxidoreductase subunit K: A9D14_05335; NADH-quinone oxidoreductase subunit L: A9D14_05340; NADH-quinone oxidoreductase subunit M: A9D14_05345; NADH-quinone oxidoreductase subunit N: A9D14_05350.
D-Ribose 5-phosphate <=> 5-Phospho-alpha-D-ribose 1-diphosphate. ATP + D-Ribose 5-phosphate <=> AMP + 5-Phospho-alpha-D-ribose 1-diphosphate (R01049, EC 2.7.6.1). Catalysed by ribose-phosphate pyrophosphokinase: A9D14_00345, A9D14_17795.
Anthranilate <=> Catechol. Anthranilate + Oxygen + NADH + H+ <=> Catechol + Ammonia + CO2 + NAD+ (R00823, EC 1.14.12.1). Catalysed by anthranilate 1,2-dioxygenase ferredoxin component: A9D14_16625.
Anthranilate <=> Catechol. Anthranilate + Oxygen + NADPH + H+ <=> Catechol + Ammonia + CO2 + NADP+ (R00825, EC 1.14.12.1). Catalysed by anthranilate 1,2-dioxygenase ferredoxin component: A9D14_16625.
2-Oxoadipate <=> Glutaryl-CoA. 2-Oxoadipate + CoA + NAD+ <=> Glutaryl-CoA + CO2 + NADH + H+ (R01933, EC 1.2.1.-). Catalysed by dihydrolipoyl dehydrogenase: A9D14_04210, A9D14_07630; 2-oxoglutarate dehydrogenase E2 component (dihydrolipoamide succinyltransferase): A9D14_04215.
Malonyl-[acyl-carrier protein] + Hexadecanoyl-[acp] <=> 3-Oxostearoyl-[acp]. Hexadecanoyl-[acp] + Malonyl-[acyl-carrier protein] <=> 3-Oxostearoyl-[acp] + Acyl-carrier protein + CO2 (R07762, EC 2.3.1.179). Catalysed by 3-oxoacyl-[acyl-carrier-protein] synthase II: A9D14_07970.
3-Oxostearoyl-[acp] <=> (3R)-3-Hydroxyoctadecanoyl-[acyl-carrier protein]. 3-Oxostearoyl-[acp] + NADPH + H+ <=> (3R)-3-Hydroxyoctadecanoyl-[acyl-carrier protein] + NADP+ (R07763, EC 1.1.1.100). Catalysed by 3-oxoacyl-[acyl-carrier protein] reductase: A9D14_10195, A9D14_12735, A9D14_14460, A9D14_14620, A9D14_14715.
(3R)-3-Hydroxyoctadecanoyl-[acyl-carrier protein] <=> (2E)-Octadecenoyl-[acp]. (3R)-3-Hydroxyoctadecanoyl-[acyl-carrier protein] <=> (2E)-Octadecenoyl-[acp] + H2O (R07764, EC 2.3.1.-, 4.2.1.-). Catalysed by 3-hydroxyacyl-[acyl-carrier-protein] dehydratase: A9D14_08125.
(2E)-Octadecenoyl-[acp] <=> Octadecanoyl-[acyl-carrier protein]. (2E)-Octadecenoyl-[acp] + NADH + H+ <=> Octadecanoyl-[acyl-carrier protein] + NAD+ (R07765, EC 1.3.1.9). Catalysed by enoyl-[acyl-carrier protein] reductase I: A9D14_13825; enoyl-[acyl-carrier protein] reductase II: A9D14_00205.
Retinol <=> Retinal. Retinol + NAD+ <=> Retinal + NADH + H+ (R02124, EC 1.1.1.1). Catalysed by S-(hydroxymethyl)glutathione dehydrogenase / alcohol dehydrogenase: A9D14_04645, A9D14_14430, A9D14_16190; alcohol dehydrogenase, propanol-preferring: A9D14_18690.
Links beta-Carotene and Zeaxanthin. beta-Carotene + 4 Reduced ferredoxin + 2 H+ + 2 Oxygen <=> Zeaxanthin + 4 Oxidized ferredoxin + 2 H2O (R09747, EC 1.14.15.24). Catalysed by beta-carotene 3-hydroxylase: A9D14_03855.
CoA <=> Acyl-carrier protein. CoA + Apo-[acyl-carrier protein] <=> Adenosine 3',5'-bisphosphate + Acyl-carrier protein (R01625, EC 2.7.8.7). Catalysed by holo-[acyl-carrier protein] synthase: A9D14_09065.
Pantetheine 4'-phosphate <=> Dephospho-CoA. Dephospho-CoA + H2O <=> Pantetheine 4'-phosphate + AMP (R03036, EC 3.6.1.9). Catalysed by nucleoside triphosphate diphosphatase: A9D14_06505.
Acetoacetyl-CoA <=> Acetoacetate. Succinyl-CoA + Acetoacetate <=> Succinate + Acetoacetyl-CoA (R00410, EC 2.8.3.5). Catalysed by 3-oxoacid CoA-transferase subunit A: A9D14_12975; 3-oxoacid CoA-transferase subunit B: A9D14_12970.
(S)-3-Hydroxybutanoyl-CoA <=> (R)-3-Hydroxybutanoyl-CoA (R03276, EC 5.1.2.3). Catalysed by 3-hydroxyacyl-CoA dehydrogenase / enoyl-CoA hydratase / 3-hydroxybutyryl-CoA epimerase: A9D14_15040, A9D14_17085.
(R)-3-Hydroxybutanoyl-CoA <=> Poly-beta-hydroxybutyrate. n (R)-3-Hydroxybutanoyl-CoA <=> Poly-beta-hydroxybutyrate + n CoA (R04254, EC 2.3.1.304). Catalysed by poly[(R)-3-hydroxyalkanoate] polymerase subunit PhaC: A9D14_10795.
Poly-beta-hydroxybutyrate <=> (R)-3-((R)-3-Hydroxybutanoyloxy)butanoate. Poly-beta-hydroxybutyrate + H2O <=> Poly[(R)-3-hydroxybutanoate]x + (R)-3-((R)-3-Hydroxybutanoyloxy)butanoate (R05118, EC 3.1.1.75). Catalysed by poly(3-hydroxybutyrate) depolymerase: A9D14_12200.
Episterol <=> 5,7,24(28)-Ergostatrienol. Episterol + 2 Ferrocytochrome b5 + Oxygen + 2 H+ <=> 5,7,24(28)-Ergostatrienol + 2 Ferricytochrome b5 + 2 H2O (R07505). Catalysed by Delta7-sterol 5-desaturase: A9D14_13165.
Propanoyl-CoA <=> 2-Methylacetoacetyl-CoA. Propanoyl-CoA + Acetyl-CoA <=> CoA + 2-Methylacetoacetyl-CoA (R00927, EC 2.3.1.16). Catalysed by acetyl-CoA acyltransferase: A9D14_16220, A9D14_09945.
Propanoyl-CoA <=> Enzyme N6-(S-propyldihydrolipoyl)lysine. Propanoyl-CoA + Enzyme N6-(dihydrolipoyl)lysine <=> CoA + Enzyme N6-(S-propyldihydrolipoyl)lysine (R10998, EC 2.3.1.168). Catalysed by 2-oxoisovalerate dehydrogenase E2 component (dihydrolipoyl transacylase): A9D14_14010.
2,5-Dichloro-4-oxohex-2-enedioate <=> 2,5-Dichloro-carboxymethylenebut-2-en-4-olide. 2,5-Dichloro-carboxymethylenebut-2-en-4-olide + H2O <=> 2,5-Dichloro-4-oxohex-2-enedioate (R06835, EC 3.1.1.45). Catalysed by carboxymethylenebutenolidase: A9D14_00200, A9D14_13605.
L-Glutamate <=> L-Glutamine. L-Glutamine + H2O <=> L-Glutamate + Ammonia (R00256, EC 3.5.1.2, 6.3.5.5). Catalysed by carbamoyl-phosphate synthase large subunit: A9D14_06200; carbamoyl-phosphate synthase small subunit: A9D14_06195; phosphoribosylformylglycinamidine synthase subunit PurQ / glutaminase: A9D14_08685.
L-Glutamate <=> D-Glutamate (R00260, EC 5.1.1.3). Catalysed by glutamate racemase: A9D14_02315.
2-Oxoglutarate <=> L-Glutamate. 2 L-Glutamate + NADP+ <=> L-Glutamine + 2-Oxoglutarate + NADPH + H+ (R00114, EC 1.4.1.13). Catalysed by glutamate synthase (NADPH) large chain: A9D14_12190; glutamate synthase (NADPH) small chain: gltD.
L-Glutamate <=> (S)-1-Pyrroline-5-carboxylate. (S)-1-Pyrroline-5-carboxylate + NAD+ + 2 H2O <=> L-Glutamate + NADH + H+ (R00707, EC 1.2.1.88). Catalysed by RHH-type transcriptional regulator, proline utilization regulon repressor / proline dehydrogenase / delta 1-pyrroline-5-carboxylate dehydrogenase: putA.
2-Oxoglutarate <=> L-Glutamate. L-Glutamate + NAD+ + H2O <=> 2-Oxoglutarate + Ammonia + NADH + H+ (R00243, EC 1.4.1.2). Catalysed by glutamate dehydrogenase: A9D14_01115.
(4R)-4-Hydroxy-2-oxoglutarate <=> L-erythro-4-Hydroxyglutamate. L-erythro-4-Hydroxyglutamate + 2-Oxoglutarate <=> (4R)-4-Hydroxy-2-oxoglutarate + L-Glutamate (R05052, EC 2.6.1.1). Catalysed by aspartate aminotransferase: A9D14_12010.
L-erythro-4-Hydroxyglutamate <=> L-1-Pyrroline-3-hydroxy-5-carboxylate. L-1-Pyrroline-3-hydroxy-5-carboxylate + NAD+ + 2 H2O <=> L-erythro-4-Hydroxyglutamate + NADH + H+ (R04444, EC 1.2.1.88). Catalysed by RHH-type transcriptional regulator, proline utilization regulon repressor / proline dehydrogenase / delta 1-pyrroline-5-carboxylate dehydrogenase: putA.
L-erythro-4-Hydroxyglutamate <=> L-1-Pyrroline-3-hydroxy-5-carboxylate. L-1-Pyrroline-3-hydroxy-5-carboxylate + NADP+ + 2 H2O <=> L-erythro-4-Hydroxyglutamate + NADPH + H+ (R04445, EC 1.2.1.88). Catalysed by RHH-type transcriptional regulator, proline utilization regulon repressor / proline dehydrogenase / delta 1-pyrroline-5-carboxylate dehydrogenase: putA.
L-erythro-4-Hydroxyglutamate <=> L-4-Hydroxyglutamate semialdehyde. L-erythro-4-Hydroxyglutamate + NADH + H+ <=> L-4-Hydroxyglutamate semialdehyde + NAD+ + H2O (R05051, EC 1.2.1.88). Catalysed by RHH-type transcriptional regulator, proline utilization regulon repressor / proline dehydrogenase / delta 1-pyrroline-5-carboxylate dehydrogenase: putA.
Glyoxylate <=> Glycolate. Glycolate + Acceptor <=> Glyoxylate + Reduced acceptor (R00476, EC 1.1.99.14). Catalysed by glycolate dehydrogenase iron-sulfur subunit: A9D14_00905.
Hydroxypyruvate <=> 2-Hydroxy-3-oxopropanoate (R01394, EC 5.3.1.22). Catalysed by hydroxypyruvate isomerase: A9D14_17295.
Glycine <=> L-Threonine. L-Threonine <=> Glycine + Acetaldehyde (R00751, EC 4.1.2.48). Catalysed by threonine aldolase: A9D14_00170.
L-Aspartate <=> D-Aspartate (R00491, EC 5.1.1.13). Catalysed by aspartate racemase: A9D14_09630.
Acetate <=> Acetyl-CoA. ATP + Acetate + CoA <=> ADP + Acetyl-CoA + Orthophosphate (R00229, EC 6.2.1.13). Catalysed by acetate---CoA ligase (ADP-forming): A9D14_16030.
Acetate <=> Acetyl adenylate. ATP + Acetate <=> Diphosphate + Acetyl adenylate (R00316, EC 6.2.1.1). Catalysed by acetyl-CoA synthetase: A9D14_03200.
Acetyl adenylate <=> Acetyl-CoA. Acetyl adenylate + CoA <=> AMP + Acetyl-CoA (R00236, EC 6.2.1.1). Catalysed by acetyl-CoA synthetase: A9D14_03200.
Acetaldehyde <=> Acetate. Acetaldehyde + NAD+ + H2O <=> Acetate + NADH + H+ (R00710, EC 1.2.1.3). Catalysed by aldehyde dehydrogenase (NAD+): A9D14_14490.
alpha-D-Ribose 1,2-cyclic phosphate 5-phosphate <=> D-Ribose 1,5-bisphosphate. alpha-D-Ribose 1,2-cyclic phosphate 5-phosphate + H2O <=> D-Ribose 1,5-bisphosphate (R10205, EC 3.1.4.55). Catalysed by phosphoribosyl 1,2-cyclic phosphate phosphodiesterase: A9D14_06510.
Acetyl phosphate <=> Acetate. Acetyl phosphate + H2O <=> Acetate + Orthophosphate (R00317, EC 3.6.1.7). Catalysed by acylphosphatase: A9D14_09850.
Pyruvate <=> (R)-Lactate. (R)-Lactate + NAD+ <=> Pyruvate + NADH + H+ (R00704, EC 1.1.1.28). Catalysed by D-lactate dehydrogenase: A9D14_03330, A9D14_19245.
Pyruvate <=> L-Cysteine. L-Cysteine + H2O <=> Hydrogen sulfide + Pyruvate + Ammonia (R00782, EC 4.4.1.13). Catalysed by cysteine-S-conjugate beta-lyase: A9D14_08810.
L-Cystine <=> Thiocysteine. L-Cystine + H2O <=> Pyruvate + Ammonia + Thiocysteine (R02408, EC 4.4.1.13). Catalysed by cysteine-S-conjugate beta-lyase: A9D14_08810.
L-Cysteate <=> 3-Sulfopyruvate. L-Cysteate + 2-Oxoglutarate <=> 3-Sulfopyruvate + L-Glutamate (R02433, EC 2.6.1.1). Catalysed by aspartate aminotransferase: A9D14_12010.
D-Alanine <=> D-Alanyl-D-alanine. ATP + 2 D-Alanine <=> ADP + Orthophosphate + D-Alanyl-D-alanine (R01150, EC 6.3.2.4). Catalysed by D-alanine-D-alanine ligase: A9D14_07570.
Pyruvate <=> Mercaptopyruvate. Mercaptopyruvate + Thioredoxin <=> Hydrogen sulfide + Pyruvate + Thioredoxin disulfide (R03105, EC 2.8.1.2). Catalysed by thiosulfate/3-mercaptopyruvate sulfurtransferase: A9D14_08805.
Pyruvate <=> Acetate. Pyruvate + Ubiquinone + H2O <=> Acetate + Ubiquinol + CO2 (R03145, EC 1.2.5.1). Catalysed by pyruvate dehydrogenase (quinone): A9D14_07110, A9D14_18025.
3-Sulfinylpyruvate <=> 3-Sulfino-L-alanine. 3-Sulfino-L-alanine + 2-Oxoglutarate <=> 3-Sulfinylpyruvate + L-Glutamate (R02619, EC 2.6.1.1). Catalysed by aspartate aminotransferase: A9D14_12010.
L-Cysteine + [Enzyme]-cysteine <=> [Enzyme]-S-sulfanylcysteine. [Enzyme]-cysteine + L-Cysteine <=> [Enzyme]-S-sulfanylcysteine + L-Alanine (R07460, EC 2.8.1.7). Catalysed by cysteine desulfurase: A9D14_02985, A9D14_02990.
Mercaptopyruvate <=> L-Cysteine. L-Cysteine + 2-Oxoglutarate <=> Mercaptopyruvate + Glutamate (R00896, EC 2.6.1.1). Catalysed by aspartate aminotransferase: A9D14_12010.
Phosphoenolpyruvate <=> Pyruvate. Nucleoside triphosphate + Pyruvate <=> NDP + Phosphoenolpyruvate (R02320, EC 2.7.1.40). Catalysed by pyruvate kinase: A9D14_00165.
Phosphoenolpyruvate <=> Enolpyruvoyl-2-diphospho-5'-guanosine. Phosphoenolpyruvate + GTP <=> Enolpyruvoyl-2-diphospho-5'-guanosine + Diphosphate (R12646, EC 2.7.7.105). Catalysed by 2-phospho-L-lactate/phosphoenolpyruvate guanylyltransferase: A9D14_14820.
Enolpyruvoyl-2-diphospho-5'-guanosine <=> Dehydro coenzyme F420-0. Enolpyruvoyl-2-diphospho-5'-guanosine + 7,8-Didemethyl-8-hydroxy-5-deazariboflavin <=> GMP + Dehydro coenzyme F420-0 (R12648, EC 2.7.8.28). Catalysed by LPPG:FO 2-phospho-L-lactate transferase: A9D14_14815.
Oxaloacetate <=> L-Aspartate. L-Aspartate + H2O + Oxygen <=> Oxaloacetate + Ammonia + Hydrogen peroxide (R00357, EC 1.4.3.16). Catalysed by L-aspartate oxidase: A9D14_10095.
Glyoxylate <=> Glycolate. Glycolate + NAD+ <=> Glyoxylate + NADH + H+ (R00717, EC 1.1.1.26). Catalysed by glyoxylate reductase: A9D14_05260.
2-Oxoglutarate <=> Succinyl-CoA. 2-Oxoglutarate + CoA + NAD+ <=> Succinyl-CoA + CO2 + NADH + H+ (R08549, EC 1.2.1.105). Catalysed by 2-oxoglutarate dehydrogenase E1 component: A9D14_04220; dihydrolipoyl dehydrogenase: A9D14_04210, A9D14_07630; 2-oxoglutarate dehydrogenase E2 component (dihydrolipoamide succinyltransferase): A9D14_04215.
D-Glutamate <=> D-Glutamine. D-Glutamine + H2O <=> D-Glutamate + Ammonia (R01579, EC 3.5.1.2). Catalysed by phosphoribosylformylglycinamidine synthase subunit PurQ / glutaminase: A9D14_08685.
cis-1,2-Dihydro-3-ethylcatechol <=> Ethylbenzene. Ethylbenzene + Oxygen + NADH + H+ <=> cis-1,2-Dihydro-3-ethylcatechol + NAD+ (R05440, EC 1.14.12.-). Catalysed by ethylbenzene dioxygenase subunit alpha: A9D14_00930; ethylbenzene dioxygenase subunit beta: A9D14_00935.
2-Methylpropanoyl-CoA <=> 2-Methylprop-2-enoyl-CoA. 2-Methylpropanoyl-CoA + Acceptor <=> 2-Methylprop-2-enoyl-CoA + Reduced acceptor (R02661, EC 1.3.8.7). Catalysed by acyl-CoA dehydrogenase: A9D14_14555, A9D14_14740, A9D14_16185, A9D14_16615.
2-Methylprop-2-enoyl-CoA <=> (S)-3-Hydroxyisobutyryl-CoA. 2-Methylprop-2-enoyl-CoA + H2O <=> (S)-3-Hydroxyisobutyryl-CoA (R04224, EC 4.2.1.17). Catalysed by enoyl-CoA hydratase: A9D14_07595; 3-hydroxyacyl-CoA dehydrogenase / enoyl-CoA hydratase / 3-hydroxybutyryl-CoA epimerase: A9D14_15040, A9D14_17085.
(S)-3-Hydroxyisobutyrate <=> (S)-Methylmalonate semialdehyde. (S)-3-Hydroxyisobutyrate + NAD+ <=> (S)-Methylmalonate semialdehyde + NADH + H+ (R05066, EC 1.1.1.31). Catalysed by 3-hydroxyisobutyrate dehydrogenase: A9D14_07590.
(S)-Methylmalonate semialdehyde <=> Propanoyl-CoA. (S)-Methylmalonate semialdehyde + CoA + NAD+ <=> Propanoyl-CoA + CO2 + NADH + H+ (R00935, EC 1.2.1.27). Catalysed by malonate-semialdehyde dehydrogenase (acetylating) / methylmalonate-semialdehyde dehydrogenase: A9D14_07620.
(S)-Methylmalonate semialdehyde <=> Methylmalonate. (S)-Methylmalonate semialdehyde + NAD+ + H2O <=> Methylmalonate + NADH + H+ (R03869, EC 1.2.1.3). Catalysed by aldehyde dehydrogenase (NAD+): A9D14_14490.
2-Methylpropanoyl-CoA <=> [Dihydrolipoyllysine-residue (2-methylpropanoyl)transferase] S-(2-methylpropanoyl)dihydrolipoyllysine. 2-Methylpropanoyl-CoA + Enzyme N6-(dihydrolipoyl)lysine <=> CoA + [Dihydrolipoyllysine-residue (2-methylpropanoyl)transferase] S-(2-methylpropanoyl)dihydrolipoyllysine (R02662, EC 2.3.1.168). Catalysed by 2-oxoisovalerate dehydrogenase E2 component (dihydrolipoyl transacylase): A9D14_14010.
Phenylpyruvate <=> 2-Hydroxyphenylacetate. Phenylpyruvate + Oxygen <=> 2-Hydroxyphenylacetate + CO2 (R01372, EC 1.13.11.27). Catalysed by 4-hydroxyphenylpyruvate dioxygenase: A9D14_01100.
2,5-Dihydroxybenzoate <=> Maleylpyruvate. 2,5-Dihydroxybenzoate + Oxygen <=> Maleylpyruvate (R02656, EC 1.13.11.4). Catalysed by gentisate 1,2-dioxygenase: A9D14_01065.
3-Fumarylpyruvate <=> Fumarate + Pyruvate. 3-Fumarylpyruvate + H2O <=> Fumarate + Pyruvate (R01085, EC 3.7.1.20). Catalysed by fumarylpyruvate hydrolase: A9D14_01060.
L-Phenylalanine <=> 2-Phenylacetamide. L-Phenylalanine + Oxygen <=> 2-Phenylacetamide + CO2 (R00698, EC 1.11.1.21). Catalysed by catalase-peroxidase: A9D14_03960.
L-Phenylalanine <=> L-Tyrosine. Tetrahydrobiopterin + L-Phenylalanine + Oxygen <=> Dihydrobiopterin + L-Tyrosine + H2O (R01795, EC 1.14.16.1). Catalysed by phenylalanine-4-hydroxylase: A9D14_01105.
Mandelonitrile <=> Prunasin. Prunasin + H2O <=> Mandelonitrile + D-Glucose (R02558, EC 3.2.1.21). Catalysed by beta-glucosidase: A9D14_07145, A9D14_07200, A9D14_07205, A9D14_07925, A9D14_10980, A9D14_15950, A9D14_16980, A9D14_17325.
Prunasin <=> Amygdalin. Prunasin + D-Glucose <=> Amygdalin + H2O (R02985, EC 3.2.1.21). Catalysed by beta-glucosidase: A9D14_07145, A9D14_07200, A9D14_07205, A9D14_07925, A9D14_10980, A9D14_15950, A9D14_16980, A9D14_17325.
Quercetin <=> Isoquercitrin. Isoquercitrin + H2O <=> Quercetin + beta-D-Glucose (R13065, EC 3.2.1.21). Catalysed by beta-glucosidase: A9D14_07145, A9D14_07200, A9D14_07205, A9D14_07925, A9D14_10980, A9D14_15950, A9D14_16980, A9D14_17325.
Feruloyl-CoA <=> 4-Hydroxy-3-methoxyphenyl-beta-hydroxypropanoyl-CoA. Feruloyl-CoA + H2O <=> 4-Hydroxy-3-methoxyphenyl-beta-hydroxypropanoyl-CoA (R05772, EC 4.1.2.61). Catalysed by feruloyl-CoA hydratase/lyase: A9D14_16035.
4-Hydroxy-3-methoxyphenyl-beta-hydroxypropanoyl-CoA <=> 4-Hydroxy-3-methoxy-benzaldehyde. 4-Hydroxy-3-methoxyphenyl-beta-hydroxypropanoyl-CoA <=> 4-Hydroxy-3-methoxy-benzaldehyde + Acetyl-CoA (R05773, EC 4.1.2.61). Catalysed by feruloyl-CoA hydratase/lyase: A9D14_16035.
4-Coumaryl alcohol <=> p-Hydroxyphenyl lignin (R04007, EC 1.11.1.21). Catalysed by catalase-peroxidase: A9D14_03960.
Coniferyl alcohol <=> Guaiacyl lignin (R02596, EC 1.11.1.21). Catalysed by catalase-peroxidase: A9D14_03960.
Sinapyl alcohol <=> Syringyl lignin (R03919, EC 1.11.1.21). Catalysed by catalase-peroxidase: A9D14_03960.
Itaconate <=> Itaconyl-CoA. ATP + Itaconate + CoA <=> ADP + Orthophosphate + Itaconyl-CoA (R02404, EC 6.2.1.5). Catalysed by succinyl-CoA synthetase alpha subunit: A9D14_04225; succinyl-CoA synthetase beta subunit: A9D14_13915.
GTP <=> GMP. GTP + H2O <=> GMP + Diphosphate (R00426, EC 3.6.1.9). Catalysed by nucleoside triphosphate diphosphatase: A9D14_06505.
GTP <=> Guanosine 3'-diphosphate 5'-triphosphate. ATP + GTP <=> AMP + Guanosine 3'-diphosphate 5'-triphosphate (R00429, EC 2.7.6.5). Catalysed by GTP diphosphokinase / guanosine-3',5'-bis(diphosphate) 3'-diphosphatase: A9D14_09130.
Guanosine 3'-diphosphate 5'-triphosphate <=> Guanosine 3',5'-bis(diphosphate). Guanosine 3'-diphosphate 5'-triphosphate + H2O <=> Guanosine 3',5'-bis(diphosphate) + Orthophosphate (R03409, EC 3.6.1.11, 3.6.1.40). Catalysed by exopolyphosphatase / guanosine-5'-triphosphate,3'-diphosphate pyrophosphatase: A9D14_00225, A9D14_04775.
Guanosine 3',5'-bis(diphosphate) <=> GDP. Guanosine 3',5'-bis(diphosphate) + H2O <=> GDP + Diphosphate (R00336, EC 3.1.7.2). Catalysed by GTP diphosphokinase / guanosine-3',5'-bis(diphosphate) 3'-diphosphatase: A9D14_09130.
GDP <=> GTP. GTP + Pyruvate <=> GDP + Phosphoenolpyruvate (R00430, EC 2.7.1.40). Catalysed by pyruvate kinase: A9D14_00165.
Xanthosine 5'-phosphate <=> Xanthosine. Xanthosine 5'-phosphate + H2O <=> Xanthosine + Orthophosphate (R02719, EC 3.1.3.5). Catalysed by 5'-nucleotidase: A9D14_12060; 5'/3'-nucleotidase: A9D14_01355.
dGTP <=> dGMP. dGTP + H2O <=> dGMP + Diphosphate (R01855, EC 3.6.1.-). Catalysed by XTP/dITP diphosphohydrolase: A9D14_07750.
dGTP <=> Deoxyguanosine. dGTP + H2O <=> Deoxyguanosine + Triphosphate (R01856, EC 3.1.5.1). Catalysed by dGTPase: A9D14_09625.
Deoxyguanosine <=> dGMP. dGMP + H2O <=> Deoxyguanosine + Orthophosphate (R01968, EC 3.1.3.5). Catalysed by 5'-nucleotidase: A9D14_12060; 5'/3'-nucleotidase: A9D14_01355.
Dihydrofolate <=> Folate. Dihydrofolate + NAD+ <=> Folate + NADH + H+ (R02235, EC 1.5.1.3). Catalysed by dihydrofolate reductase: A9D14_13955.
Folate <=> Tetrahydrofolate. Tetrahydrofolate + 2 NAD+ <=> Folate + 2 NADH + 2 H+ (R00937, EC 1.5.1.3). Catalysed by dihydrofolate reductase: A9D14_13955.
Tetrahydrofolate <=> 10-Formyltetrahydrofolate. 10-Formyltetrahydrofolate + H2O <=> Formate + Tetrahydrofolate (R00944, EC 3.5.1.10). Catalysed by formyltetrahydrofolate deformylase: A9D14_17180.
Folinic acid <=> 5,10-Methenyltetrahydrofolate. ATP + Folinic acid + H+ <=> ADP + Orthophosphate + 5,10-Methenyltetrahydrofolate (R02301, EC 6.3.3.2). Catalysed by 5-formyltetrahydrofolate cyclo-ligase: A9D14_05095.
Tetrahydrofolate <=> 10-Formyltetrahydrofolate. L-Methionyl-tRNA + 10-Formyltetrahydrofolate <=> Tetrahydrofolate + N-Formylmethionyl-tRNA (R03940, EC 2.1.2.9). Catalysed by methionyl-tRNA formyltransferase: A9D14_01795.
Tetrahydrofolate <=> 5,10-Methenyltetrahydrofolate. 5'-Phosphoribosylglycinamide + 5,10-Methenyltetrahydrofolate + H2O <=> 5'-Phosphoribosyl-N-formylglycinamide + Tetrahydrofolate (R04326, EC 2.1.2.2). Catalysed by phosphoribosylglycinamide formyltransferase 1: A9D14_11115.
Folate <=> Tetrahydrofolate. Tetrahydrofolate + 2 NADP+ <=> Folate + 2 NADPH + 2 H+ (R00940, EC 1.5.1.3). Catalysed by dihydrofolate reductase: A9D14_13955.
Dihydrofolate <=> Folate. Dihydrofolate + NADP+ <=> Folate + NADPH + H+ (R02236, EC 1.5.1.3). Catalysed by dihydrofolate reductase: A9D14_13955.
L-Methionine <=> Methanethiol. O-Acetyl-L-homoserine + Methanethiol <=> L-Methionine + Acetate (R00651, EC 2.5.1.49). Catalysed by O-acetylhomoserine (thiol)-lyase: A9D14_00235.
Thiosulfate <=> Sulfite. Thiosulfate + Cyanide ion <=> Sulfite + Thiocyanate (R01931, EC 2.8.1.1). Catalysed by thiosulfate/3-mercaptopyruvate sulfurtransferase: A9D14_08805.
AMP <=> Adenine. AMP + H2O <=> Adenine + D-Ribose 5-phosphate (R00182, EC 3.2.2.4). Catalysed by AMP nucleosidase: A9D14_10240.
Adenosine <=> Adenine. Adenosine + Orthophosphate <=> Adenine + alpha-D-Ribose 1-phosphate (R01561, EC 2.4.2.1). Catalysed by purine-nucleoside/S-methyl-5'-thioadenosine phosphorylase / adenosine deaminase: A9D14_00190.
AMP <=> Adenine. AMP + Diphosphate <=> Adenine + 5-Phospho-alpha-D-ribose 1-diphosphate (R00190, EC 2.4.2.7). Catalysed by adenine phosphoribosyltransferase: A9D14_05880.
ATP <=> AMP. ATP + H2O <=> AMP + Diphosphate (R00087, EC 3.6.1.9). Catalysed by nucleoside triphosphate diphosphatase: A9D14_06505.
dATP <=> dADP. dATP + Pyruvate <=> dADP + Phosphoenolpyruvate (R01138, EC 2.7.1.40). Catalysed by pyruvate kinase: A9D14_00165.
dADP <=> dAMP. ATP + dAMP <=> ADP + dADP (R01547, EC 2.7.4.3). Catalysed by adenylate kinase: A9D14_04160.
dAMP <=> Deoxyadenosine. dAMP + H2O <=> Deoxyadenosine + Orthophosphate (R02088, EC 3.1.3.5). Catalysed by 5'-nucleotidase: A9D14_12060; 5'/3'-nucleotidase: A9D14_01355.
Methanesulfonic acid <=> Sulfite. Methanesulfonic acid + Reduced FMN + Oxygen <=> FMN + Sulfite + H2O + Formaldehyde (R10206, EC 1.14.14.34, 1.14.14.5). Catalysed by FMN reductase: A9D14_17280.
Methanethiol <=> Dimethyl sulfide. S-Adenosyl-L-methionine + Methanethiol <=> S-Adenosyl-L-homocysteine + Dimethyl sulfide (R11546, EC 2.1.1.334). Catalysed by methanethiol S-methyltransferase: A9D14_19270.
L-Methionine <=> L-Methionine S-oxide. L-Methionine + Thioredoxin disulfide + H2O <=> L-Methionine S-oxide + Thioredoxin (R02025, EC 1.8.4.14). Catalysed by L-methionine (R)-S-oxide reductase: A9D14_13570.
Cob(I)yrinate a,c diamide <=> Adenosyl cobyrinate a,c diamide. Cob(I)yrinate a,c diamide + ATP <=> Adenosyl cobyrinate a,c diamide + Triphosphate (R05220, EC 2.5.1.17). Catalysed by cob(I)alamin adenosyltransferase: A9D14_12580; cob(I)alamin adenosyltransferase: A9D14_15305.
1-(5'-Phosphoribosyl)-5-amino-4-imidazolecarboxamide <=> 5-Amino-4-imidazolecarboxyamide. 1-(5'-Phosphoribosyl)-5-amino-4-imidazolecarboxamide + Diphosphate <=> 5-Amino-4-imidazolecarboxyamide + 5-Phospho-alpha-D-ribose 1-diphosphate (R04378, EC 2.4.2.7). Catalysed by adenine phosphoribosyltransferase: A9D14_05880.
Dimethylallyl diphosphate <=> tRNA containing 6-isopentenyladenosine. Dimethylallyl diphosphate + tRNA adenine <=> Diphosphate + tRNA containing 6-isopentenyladenosine (R01122, EC 2.5.1.75). Catalysed by tRNA dimethylallyltransferase: A9D14_06075.
3-Methyl-2-oxobutanoic acid <=> L-Valine. L-Valine + H2O + NAD+ <=> 3-Methyl-2-oxobutanoic acid + Ammonia + NADH + H+ (R01434, EC 1.4.1.9). Catalysed by leucine dehydrogenase: A9D14_08080, A9D14_16915.
3-Methyl-2-oxobutanoic acid <=> [Dihydrolipoyllysine-residue (2-methylpropanoyl)transferase] S-(2-methylpropanoyl)dihydrolipoyllysine. 3-Methyl-2-oxobutanoic acid + Enzyme N6-(lipoyl)lysine <=> [Dihydrolipoyllysine-residue (2-methylpropanoyl)transferase] S-(2-methylpropanoyl)dihydrolipoyllysine + CO2 (R01701, EC 1.2.4.4). Catalysed by 2-oxoisovalerate dehydrogenase E1 component subunit alpha: A9D14_14020; 2-oxoisovalerate dehydrogenase E1 component subunit beta: A9D14_14015; 2-oxoisovalerate dehydrogenase E1 component: A9D14_03900.
2-Oxobutanoate <=> 2-(alpha-Hydroxypropyl)thiamine diphosphate. 2-Oxobutanoate + Thiamin diphosphate <=> 2-(alpha-Hydroxypropyl)thiamine diphosphate + CO2 (R10996, EC 1.2.4.4). Catalysed by 2-oxoisovalerate dehydrogenase E1 component subunit alpha: A9D14_14020; 2-oxoisovalerate dehydrogenase E1 component subunit beta: A9D14_14015; 2-oxoisovalerate dehydrogenase E1 component: A9D14_03900.
2-(alpha-Hydroxypropyl)thiamine diphosphate <=> Enzyme N6-(S-propyldihydrolipoyl)lysine. 2-(alpha-Hydroxypropyl)thiamine diphosphate + Enzyme N6-(lipoyl)lysine <=> Enzyme N6-(S-propyldihydrolipoyl)lysine + Thiamin diphosphate (R10997, EC 1.2.4.4). Catalysed by 2-oxoisovalerate dehydrogenase E1 component subunit alpha: A9D14_14020; 2-oxoisovalerate dehydrogenase E1 component subunit beta: A9D14_14015; 2-oxoisovalerate dehydrogenase E1 component: A9D14_03900.
(S)-3-Methyl-2-oxopentanoic acid <=> L-Isoleucine. L-Isoleucine + NAD+ + H2O <=> (S)-3-Methyl-2-oxopentanoic acid + Ammonia + NADH + H+ (R02196, EC 1.4.1.9). Catalysed by leucine dehydrogenase: A9D14_08080, A9D14_16915.
